AGORA2 Enterococcus faecium UC7251: genome-scale metabolic model of Enterococcus faecium UC7251 (version 2.01)
AGORA2 reconstructs the metabolism of human-associated microbes: drafts from KBase/ModelSEED refined with the DEMETER pipeline (Heinken et al. 2023, PMID 36658342).

The model has 1419 reactions, 1383 metabolites and 1077 genes. Metabolites by compartment: cytosol 1228, extracellular space 155.

Subsystems (reactions, genes):
- Exchange/demand reaction: 167, 129
- Transport, extracellular: 159, 186
- Glycerophospholipid metabolism: 136, 55
- Fatty acid synthesis: 110, 10
- Nucleotide interconversion: 70, 53
- Cell wall biosynthesis: 61, 44
- Xenobiotics metabolism: 36, 31
- Glycolysis/gluconeogenesis: 31, 69
- Pentose phosphate pathway: 27, 46
- Pentose and glucuronate interconversions: 23, 31
- Folate metabolism: 22, 25
- Fructose and mannose metabolism: 22, 39
- Pyrimidine synthesis: 22, 18
- Methionine and cysteine metabolism: 20, 35
- Ubiquinone and other terpenoid-quinone biosynthesis: 19, 2
- Pyruvate metabolism: 19, 32
- Starch and sucrose metabolism: 19, 23
- Pyrimidine catabolism: 18, 18
- Arginine and proline metabolism: 18, 21
- Peptide metabolism: 18, 3
- Purine catabolism: 16, 20
- Aminosugar metabolism: 16, 24
- Flavonoid, isoflavonoid, and polyphenol metabolism: 15, 16
- Terpenoid backbone biosynthesis: 15, 14
- Fatty acid oxidation: 14, 9
- NAD metabolism: 14, 16
- Galactose metabolism: 11, 20
- Plant polysaccharide degradation: 11, 16
- Purine synthesis: 11, 13
- Phenylalanine metabolism: 11, 16
- CoA synthesis: 10, 11
- Valine, leucine, and isoleucine metabolism: 10, 7
- Glycine, serine, alanine, and threonine metabolism: 10, 15
- Lysine metabolism: 9, 11
- Propanoate metabolism: 9, 16
- Miscellaneous: 9, 17
- Reactions with no subsystem: 9, 14
- Tyrosine metabolism: 8, 16
- Vitamin B12 metabolism: 8, 2
- Glutamate metabolism: 8, 11
- Glutathione metabolism: 8, 12
- Alanine and aspartate metabolism: 7, 9
- Bile acid metabolism: 7, 11
- Squalene and cholesterol synthesis: 7, 16
- Thiamine metabolism: 7, 13
- Sulfur metabolism: 6, 11
- N-glycan degradation: 6, 13
- Citric acid cycle: 6, 7
- Vitamin A metabolism: 5, 7
- Urea cycle: 5, 8
- Cholesterol metabolism: 5, 5
- Vitamin B2 metabolism: 5, 9
- O-glycan degradation: 5, 7
- Inositol phosphate metabolism: 5, 7
- Nucleotide salvage pathway: 4, 10
- Sphingolipid metabolism: 4, 7
- Drug metabolism: 4, 3
- Nucleotide sugar metabolism: 4, 10
- Vitamin B6 metabolism: 4, 5
- Glyoxylate and dicarboxylate metabolism: 4, 4
- Selenoamino acid metabolism: 4, 11
- Others: 4, 11
- Methane metabolism: 3, 2
- Beta-alanine metabolism: 3, 10
- Ascorbate and aldarate metabolism: 3, 6
- Biotin metabolism: 3, 5
- Histidine metabolism: 3, 3
- Lipopolysaccharide biosynthesis: 3, 4
- Chlorocyclohexane and chlorobenzene degradation: 2, 2
- Benzoate degradation: 2, 3
- Aminobenzoate degradation: 2, 3
- Butanoate metabolism: 2, 1
- Atrazine degradation: 2, 3
- C5-branched dibasic acid metabolism: 2, 3
- Tryptophan metabolism: 2, 2
- Geraniol degradation: 2, 4
- Histone phosphorylation: 2, 4
- Limonene and pinene degradation: 2, 2
- Unassigned: 2, 7
- Isoquinoline alkaloid biosynthesis: 2, 3
- ROS detoxification: 2, 3
- Taurine and hypotaurine metabolism: 2, 2
- Carbon fixation pathways in prokaryotes: 1, 1
- Toluene degradation: 1, 1
- Heme synthesis: 1, 1
- Heparan sulfate degradation: 1, 2
- tRNA Charging: 1, 1
- Arachidonic acid metabolism: 1, 2
- Biosynthesis of siderophore group nonribosomal peptides: 1, 6
- Primary amine metabolism: 1, 1
- Cyanoamino acid metabolism: 1, 2
- Aminophosphonate metabolism: 1, 2
- Oxidative phosphorylation: 1, 2
- Porphyrin and chlorophyll metabolism: 1, 2
- Lipoate metabolism: 1, 1
- Carbon fixation in photosynthetic organisms: 1, 1
- CoA catabolism: 1, 1
- Bile acid synthesis: 1, 3